One subsystem of AGORA2 Pseudomonas putida H8234, a genome-scale metabolic model of Pseudomonas putida H8234, version 2.01: 23 reactions and 37 genes.
Reactions are grouped by the subsystem they have in other AGORA2 strains.

- 1,2-Dihydroxy-5-(Methylthio)Pent-1-En-3-One + O2 => 2-keto-4-methylthiobutyrate + Formate + H+ in the cytoplasm. Acireductone Dixoygenase 1 (Homo Sapiens), encoded by L483_RS06630. MetaNetX MNXR81721.
- 2-keto-4-methylthiobutyrate + L-glutamate => 2-Oxoglutarate + L-methionine in the cytoplasm. 2-keto-4-methylthiobutyrate transamination (EC 2.6.1.5, 2.6.1.57), encoded by L483_RS04315. KEGG R07396; MetaNetX MNXR95923.
- ATP + H2O + L-methionine => S-Adenosyl-L-methionine + phosphate + Diphosphate in the cytoplasm. Methionine Adenosyltransferase (EC 2.5.1.6), encoded by L483_RS29430. Rhea 21083; KEGG R00177; MetaNetX MNXR101407.
- 5 Methyltetrahydropteroyltri L glutamate + S-Adenosyl-L-homocysteine + H+ <=> S-Adenosyl-L-methionine + Tetrahydropteroyltri L glutamate in the cytoplasm. Methyltransferase (EC 2.1.1.-), encoded by L483_RS27150 or L483_RS11025. MetaNetX MNXR29256.
- S-Adenosyl-L-methionine + L-homocysteine => S-Adenosyl-L-homocysteine + H+ + L-methionine in the cytoplasm. homocysteine S-methyltransferase (EC 2.1.1.10), encoded by 1331671.3.657.peg. MetaNetX MNXR2929.
- S-Adenosyl-L-homocysteine + H2O <=> Adenosine + L-homocysteine in the cytoplasm. Adenosylhomocysteinase (EC 3.3.1.1), encoded by L483_RS29475. MetaNetX MNXR578.
- O-Acetyl-L-homoserine + Reduced thioredoxin + thiosulfate(2-) <=> Acetate + H+ + L-homocysteine + Sulfite + Oxidized thioredoxin in the cytoplasm. O-Acetyl-L-homoserine acetate-lyase (EC 2.5.1.49), encoded by L483_RS09900 or L483_RS07255 or L483_RS19710. MetaNetX MNXR93985.
- O-Acetyl-L-serine + Reduced thioredoxin + thiosulfate(2-) <=> Acetate + L-cysteine + H+ + Sulfite + Oxidized thioredoxin in the cytoplasm. cysteine synthase (Thiosulfate) (EC 2.5.1.47), encoded by L483_RS25385 or L483_RS24455. MetaNetX MNXR82091.
- L-cysteine + H2O => Hydrogen sulfide + Ammonium + Pyruvate in the cytoplasm. Cysteine Desulfhydrase (EC 4.4.1.1), encoded by L483_RS24575. MetaNetX MNXR82085.
- O-Acetyl-L-homoserine + Hydrogen sulfide => Acetate + H+ + L-homocysteine in the cytoplasm. O-acetylhomoserine (thiol)-lyase (EC 2.5.1.49), encoded by 1331671.3.1436.peg or 1331671.3.1952.peg or 1331671.3.3898.peg or 1331671.3.4807.peg or 1331671.3.867.peg. MetaNetX MNXR30666.
- L-homocysteine + L-serine => L-cystathionine + H2O in the cytoplasm. Cystathionine Beta-Synthase (EC 4.2.1.22), encoded by 1331671.3.1149_7.peg or 1331671.3.4831_5.peg or 1331671.3.5016_5.peg. Rhea 10115; KEGG R01290; MetaNetX MNXR97019.
- L-cystathionine + H2O => 2-Oxobutanoate + L-cysteine + Ammonium in the cytoplasm. Cystathionine G-Lyase (EC 4.4.1.1), encoded by L483_RS24575. Rhea 14008; KEGG R01001; MetaNetX MNXR97012.
- L-homocysteine + S-Methyl-L-methionine => H+ + 2 L-methionine in the cytoplasm. Homocysteine Methyltransferase (EC 2.1.1.10), encoded by L483_RS03360. MetaNetX MNXR2930.
- L-Methionine Sulfoxide + Reduced thioredoxin <=> H2O + L-methionine + Oxidized thioredoxin in the cytoplasm. L-methionine-S-oxide reductase, reversible (EC 1.8.4.13, 1.8.4.14), encoded by L483_RS01690 or L483_RS16285. MetaNetX MNXR83306.
- 5-Methyltetrahydrofolate + L-homocysteine => H+ + L-methionine + 5,6,7,8-Tetrahydrofolate in the cytoplasm. Methionine Synthase (EC 2.1.1.13), encoded by 1331671.3.1873.peg. Rhea 11175; KEGG R00946; MetaNetX MNXR101481.
- 5 Methyltetrahydropteroyltri L glutamate + L-homocysteine => L-methionine + Tetrahydropteroyltri L glutamate in the cytoplasm. 5 methyltetrahydropteroyltriglutamate homocysteine S methyltransferase (EC 2.1.1.14), encoded by 1331671.3.2184_18.peg or 1331671.3.5371_18.peg. MetaNetX MNXR7613.
- O-Acetyl-L-serine + Hydrogen sulfide => Acetate + L-cysteine + H+ in the cytoplasm. cysteine synthase (EC 2.5.1.47), encoded by 1331671.3.1149_7.peg or 1331671.3.4831_5.peg or 1331671.3.5016_5.peg. MetaNetX MNXR30965.
- Hydrogen sulfide + O-Succinyl-L-homoserine => H+ + L-homocysteine + Succinate in the cytoplasm. O-succinylhomoserine lyase (H2S), irreversible (EC 4.2.99.9), encoded by L483_RS07255 or L483_RS19710. MetaNetX MNXR32404.
- S-Adenosyl-L-homocysteine + H2O <=> Adenine + S-Ribosyl-L-homocysteine in the cytoplasm. S-adenosylhomocysteine nucleosidase reversible (EC 3.2.2.9), encoded by L483_RS17040 and L483_RS17040. MetaNetX MNXR579.
- Acetyl-CoA + L-homoserine <=> O-Acetyl-L-homoserine + CoA in the cytoplasm. homoserine O-trans-acetylase (EC 2.3.1.31), encoded by 1331671.3.5954.peg. MetaNetX MNXR3046.
- Phosphoadenosine phosphosulfate + Reduced thioredoxin => 2 H+ + adenosine 3,5-bismonophosphate(4-) + Sulfite + Oxidized thioredoxin in the cytoplasm. RE3009C, encoded by L483_RS09280 and L483_RS09280. MetaNetX MNXR83571.
- Acetyl-CoA + L-serine => O-Acetyl-L-serine + CoA in the cytoplasm. Serine acetyltransferase (EC 2.3.1.30), encoded by 1331671.3.174_1.peg or 1331671.3.3430_1.peg or 1331671.3.388_1.peg or 1331671.3.830_1.peg. MetaNetX MNXR4808.
- L-serine => Ammonium + Pyruvate in the cytoplasm. L-Serine Ammonia-Lyase Ec:4.3.1.17, encoded by (L483_RS04775 or L483_RS17385 or L483_RS01495) and (L483_RS17385 or L483_RS01495 or L483_RS04775). MetaNetX MNXR84190.

Genes: L483_RS27150, L483_RS11025, L483_RS29475, L483_RS17040, 1331671.3.1436.peg, 1331671.3.1952.peg, 1331671.3.3898.peg, 1331671.3.4807.peg, 1331671.3.867.peg, L483_RS09900, L483_RS07255, L483_RS19710, L483_RS24575, 1331671.3.1149_7.peg, 1331671.3.4831_5.peg, 1331671.3.5016_5.peg, L483_RS25385, L483_RS24455, L483_RS06630, 1331671.3.657.peg, L483_RS03360, 1331671.3.5954.peg, L483_RS29430, 1331671.3.1873.peg, L483_RS01690, L483_RS16285, 1331671.3.2184_18.peg, 1331671.3.5371_18.peg, L483_RS09280, 1331671.3.174_1.peg, 1331671.3.3430_1.peg, 1331671.3.388_1.peg, 1331671.3.830_1.peg, L483_RS04315, L483_RS04775, L483_RS17385, L483_RS01495

Subsystem: Methionine and cysteine metabolism